Nucleotide metabolism - Chlamydia trachomatis L2b/CV204
KEGG pathway ctrv01232
Organism: Chlamydia trachomatis L2b/CV204 (Prokaryotes > Bacteria > Chlamydiota > Chlamydia)
The steps and any description are KEGG's general ones. This genome's genes are matched to them by orthology.
Class: Pathway map

Deoxyribonucleotide biosynthesis, ADP/GDP/CDP/UDP => dATP/dGTP/dCTP/dUTP (module M00053, complete in this genome)
(1) ADP => dADP. dADP + Thioredoxin disulfide + H2O <=> Thioredoxin + ADP (R02017, EC 1.17.4.1). Catalysed by ribonucleoside-diphosphate reductase alpha chain: L2BCV204_00880; ribonucleoside-diphosphate reductase beta chain: L2BCV204_00881.
(2) dADP <=> dATP. ATP + dADP <=> ADP + dATP (R01137, EC 2.7.4.6). Catalysed by nucleoside-diphosphate kinase: L2BCV204_00525.
(3) New starting compound: GDP => dGDP. dGDP + Thioredoxin disulfide + H2O <=> GDP + Thioredoxin (R02019, EC 1.17.4.1). Catalysed by ribonucleoside-diphosphate reductase alpha chain: L2BCV204_00880; ribonucleoside-diphosphate reductase beta chain: L2BCV204_00881.
(4) dGDP <=> dGTP. ATP + dGDP <=> ADP + dGTP (R01857, EC 2.7.4.6). Catalysed by nucleoside-diphosphate kinase: L2BCV204_00525.
(5) New starting compound: CDP => dCDP. dCDP + Thioredoxin disulfide + H2O <=> Thioredoxin + CDP (R02024, EC 1.17.4.1). Catalysed by ribonucleoside-diphosphate reductase alpha chain: L2BCV204_00880; ribonucleoside-diphosphate reductase beta chain: L2BCV204_00881.
(6) dCDP <=> dCTP. ATP + dCDP <=> ADP + dCTP (R02326, EC 2.7.4.6). Catalysed by nucleoside-diphosphate kinase: L2BCV204_00525.
(7) New starting compound: UDP <=> dUDP. dUDP + Thioredoxin disulfide + H2O <=> Thioredoxin + UDP (R02018, EC 1.17.4.1). Catalysed by ribonucleoside-diphosphate reductase alpha chain: L2BCV204_00880; ribonucleoside-diphosphate reductase beta chain: L2BCV204_00881.
(8) dUDP <=> dUTP. ATP + dUDP <=> ADP + dUTP (R02331, EC 2.7.4.6). Catalysed by nucleoside-diphosphate kinase: L2BCV204_00525.

Pyrimidine ribonucleotide biosynthesis, UMP => UDP/UTP,CDP/CTP (module M00052, complete in this genome)
(1) UMP <=> UDP. ATP + UMP <=> ADP + UDP (R00158, EC 2.7.4.22). Catalysed by uridylate kinase: L2BCV204_00715.
(2) UDP <=> UTP. ATP + UDP <=> ADP + UTP (R00156, EC 2.7.4.6). Catalysed by nucleoside-diphosphate kinase: L2BCV204_00525.
(3) UTP => CTP. ATP + UTP + Ammonia <=> ADP + Orthophosphate + CTP (R00571, EC 6.3.4.2). Catalysed by CTP synthase: L2BCV204_00184. Alternatively: ATP + UTP + L-Glutamine + H2O <=> ADP + Orthophosphate + CTP + L-Glutamate (R00573, EC 6.3.4.2). Catalysed by CTP synthase: L2BCV204_00184.
(4) CTP <=> CDP. ATP + CDP <=> ADP + CTP (R00570, EC 2.7.4.6). Catalysed by nucleoside-diphosphate kinase: L2BCV204_00525.

Pyrimidine deoxyribonucleotide biosynthesis, UDP => dTTP (module M00938, partly present)
(1) UDP <=> dUDP. Reaction R02018 (L2BCV204_00880, L2BCV204_00881), as in step 7 of module M00053.
(2) dUDP <=> dUTP. Reaction R02331 (L2BCV204_00525), as in step 8 of module M00053.
(3) dUTP => dUMP. dUTP + H2O <=> dUMP + Diphosphate (R02100, EC 3.6.1.23). Catalysed by dUTP diphosphatase: L2BCV204_00297.
(4) dUMP => dTMP. Reaction R02101 or R06613. No gene is listed for this step.
(5) dTMP => dTDP. ATP + dTMP <=> ADP + dTDP (R02094, EC 2.7.4.9). Catalysed by dTMP kinase: L2BCV204_00189.
(6) dTDP <=> dTTP. ATP + dTDP <=> ADP + dTTP (R02093, EC 2.7.4.6). Catalysed by nucleoside-diphosphate kinase: L2BCV204_00525.

Adenine ribonucleotide degradation, AMP => Urate (module M00958, partly present)
(1) AMP => IMP. Reaction R00181. No gene is listed for this step.
(2) IMP => Inosine. IMP + H2O <=> Inosine + Orthophosphate (R01126, EC 3.1.3.5). Catalysed by 5'/3'-nucleotidase: L2BCV204_00221.
(3) From the substrate of step 1: AMP => Adenosine. AMP + H2O <=> Adenosine + Orthophosphate (R00183, EC 3.1.3.5). Catalysed by 5'/3'-nucleotidase: L2BCV204_00221.
(4) Adenosine => Inosine. Adenosine + H2O <=> Inosine + Ammonia (R01560, EC 3.5.4.4). Catalysed by purine-nucleoside/S-methyl-5'-thioadenosine phosphorylase / adenosine deaminase: L2BCV204_00058.
(5) Inosine <=> Hypoxanthine. Inosine + Orthophosphate <=> Hypoxanthine + alpha-D-Ribose 1-phosphate (R01863, EC 2.4.2.1). Catalysed by purine-nucleoside/S-methyl-5'-thioadenosine phosphorylase / adenosine deaminase: L2BCV204_00058.
(6) Hypoxanthine => Xanthine. Reaction R01768 or R01769. No gene is listed for this step.
(7) Xanthine => Urate. Reaction R02103 or R02107. No gene is listed for this step.

Adenine ribonucleotide biosynthesis, IMP => ADP,ATP (module M00049, partly present)
(1) IMP => N6-(1,2-Dicarboxyethyl)-AMP. Reaction R01135. No gene is listed for this step.
(2) N6-(1,2-Dicarboxyethyl)-AMP => AMP. Reaction R01083. No gene is listed for this step.
(3) AMP <=> ADP. ATP + AMP <=> 2 ADP (R00127, EC 2.7.4.3). Catalysed by adenylate kinase: L2BCV204_00130.
(4) ADP <=> ATP. ATP + NDP <=> ADP + Nucleoside triphosphate (R00331, EC 2.7.4.6). Catalysed by nucleoside-diphosphate kinase: L2BCV204_00525.

Guanine ribonucleotide biosynthesis, IMP => GDP,GTP (module M00050, partly present)
(1) IMP => Xanthosine 5'-phosphate. Reaction R01130. No gene is listed for this step.
(2) Xanthosine 5'-phosphate => GMP. Reaction R01230 or R01231. No gene is listed for this step.
(3) GMP <=> GDP. ATP + GMP <=> ADP + GDP (R00332, EC 2.7.4.8). Catalysed by guanylate kinase: L2BCV204_00032.
(4) GDP <=> GTP. ATP + GDP <=> ADP + GTP (R00330, EC 2.7.4.6). Catalysed by nucleoside-diphosphate kinase: L2BCV204_00525.

Guanine ribonucleotide degradation, GMP => Urate (module M00959, partly present)
(1) GMP => Guanosine. GMP + H2O <=> Guanosine + Orthophosphate (R01227, EC 3.1.3.5). Catalysed by 5'/3'-nucleotidase: L2BCV204_00221.
(2) Guanosine <=> Guanine. Guanosine + Orthophosphate <=> Guanine + alpha-D-Ribose 1-phosphate (R02147, EC 2.4.2.1). Catalysed by purine-nucleoside/S-methyl-5'-thioadenosine phosphorylase / adenosine deaminase: L2BCV204_00058.
(3) Guanine => Xanthine. Reaction R01676. No gene is listed for this step.
(4) Xanthine => Urate. Reaction R02103 or R02107. No gene is listed for this step.

Further reactions
AMP => Adenine. AMP + H2O <=> Adenine + D-Ribose 5-phosphate (R00182, EC 3.2.2.4). Catalysed by AMP nucleosidase: L2BCV204_00798.
dGMP => Deoxyguanosine. dGMP + H2O <=> Deoxyguanosine + Orthophosphate (R01968, EC 3.1.3.5). Catalysed by 5'/3'-nucleotidase: L2BCV204_00221.
dGMP <=> dGDP. ATP + dGMP <=> ADP + dGDP (R02090, EC 2.7.4.8). Catalysed by guanylate kinase: L2BCV204_00032.
UMP => Uridine. UMP + H2O <=> Uridine + Orthophosphate (R00963, EC 3.1.3.5). Catalysed by 5'/3'-nucleotidase: L2BCV204_00221.
CMP => Cytidine. CMP + H2O <=> Cytidine + Orthophosphate (R00511, EC 3.1.3.5). Catalysed by 5'/3'-nucleotidase: L2BCV204_00221.
CMP <=> CDP. ATP + CMP <=> ADP + CDP (R00512, EC 2.7.4.25). Catalysed by CMP/dCMP kinase: L2BCV204_00471.
dUMP => dUDP. ATP + dUMP <=> ADP + dUDP (R02098, EC 2.7.4.9). Catalysed by dTMP kinase: L2BCV204_00189.
dUMP => Deoxyuridine. dUMP + H2O <=> Deoxyuridine + Orthophosphate (R02102, EC 3.1.3.5). Catalysed by 5'/3'-nucleotidase: L2BCV204_00221.
dCMP => Deoxycytidine. dCMP + H2O <=> Deoxycytidine + Orthophosphate (R01664, EC 3.1.3.5). Catalysed by 5'/3'-nucleotidase: L2BCV204_00221.
dCMP <=> dCDP. ATP + dCMP <=> ADP + dCDP (R01665, EC 2.7.4.25). Catalysed by CMP/dCMP kinase: L2BCV204_00471.
dCTP => dUTP. dCTP + H2O <=> dUTP + Ammonia (R02325, EC 3.5.4.13). Catalysed by dCTP deaminase: L2BCV204_00041.
dTMP => Thymidine. dTMP + H2O <=> Thymidine + Orthophosphate (R01569, EC 3.1.3.5). Catalysed by 5'/3'-nucleotidase: L2BCV204_00221.
dTTP => dTMP. dTTP + H2O <=> dTMP + Diphosphate (R11323, EC 3.6.1.-). Catalysed by nucleoside triphosphate pyrophosphatase: L2BCV204_00360.
Adenosine <=> Adenine. Adenosine + Orthophosphate <=> Adenine + alpha-D-Ribose 1-phosphate (R01561, EC 2.4.2.1). Catalysed by purine-nucleoside/S-methyl-5'-thioadenosine phosphorylase / adenosine deaminase: L2BCV204_00058.
Xanthosine 5'-phosphate => Xanthosine. Xanthosine 5'-phosphate + H2O <=> Xanthosine + Orthophosphate (R02719, EC 3.1.3.5). Catalysed by 5'/3'-nucleotidase: L2BCV204_00221.
UTP => UMP. UTP + H2O <=> UMP + Diphosphate (R00662, EC 3.6.1.-). Catalysed by nucleoside triphosphate pyrophosphatase: L2BCV204_00360.
CTP => CMP. CTP + H2O <=> CMP + Diphosphate (R00515, EC 3.6.1.-). Catalysed by nucleoside triphosphate pyrophosphatase: L2BCV204_00360.
XTP => Xanthosine 5'-phosphate. XTP + H2O <=> Xanthosine 5'-phosphate + Diphosphate (R02720, EC 3.6.1.66). Catalysed by XTP/dITP diphosphohydrolase: L2BCV204_00635.
dIDP <=> dITP. ATP + dIDP <=> ADP + dITP (R03530, EC 2.7.4.6). Catalysed by nucleoside-diphosphate kinase: L2BCV204_00525.
dITP => 2'-Deoxyinosine 5'-phosphate. dITP + H2O <=> 2'-Deoxyinosine 5'-phosphate + Diphosphate (R03531, EC 3.6.1.66). Catalysed by XTP/dITP diphosphohydrolase: L2BCV204_00635.
2'-Deoxyinosine 5'-phosphate => Deoxyinosine. 2'-Deoxyinosine 5'-phosphate + H2O <=> Deoxyinosine + Orthophosphate (R12958, EC 3.1.3.5). Catalysed by 5'/3'-nucleotidase: L2BCV204_00221.
IDP <=> ITP. ATP + IDP <=> ADP + ITP (R00722, EC 2.7.4.6). Catalysed by nucleoside-diphosphate kinase: L2BCV204_00525.
dAMP <=> dADP. ATP + dAMP <=> ADP + dADP (R01547, EC 2.7.4.3). Catalysed by adenylate kinase: L2BCV204_00130.
dAMP => Deoxyadenosine. dAMP + H2O <=> Deoxyadenosine + Orthophosphate (R02088, EC 3.1.3.5). Catalysed by 5'/3'-nucleotidase: L2BCV204_00221.

Modules complete in this genome
Pyrimidine ribonucleotide biosynthesis, UMP => UDP/UTP,CDP/CTP (M00052)
Deoxyribonucleotide biosynthesis, ADP/GDP/CDP/UDP => dATP/dGTP/dCTP/dUTP (M00053)
